A KEGG organism pathway
Organism: Agrobacterium pusense IRBG74 (Prokaryotes > Bacteria > Alphaproteobacteria > Agrobacterium)
The steps and any description are KEGG's general ones. This genome's genes are matched to them by orthology.
Only part of this genome's gene assignments is listed here.

Reaction sequence 1:
1) L-Glutamate => gamma-L-Glutamyl-L-cysteine. ATP + L-Glutamate + L-Cysteine <=> ADP + Orthophosphate + gamma-L-Glutamyl-L-cysteine (R00894, EC 6.3.2.2). Catalysed by glutamate---cysteine ligase: gshA (BN877_I0626).
2) gamma-L-Glutamyl-L-cysteine => Glutathione. ATP + gamma-L-Glutamyl-L-cysteine + Glycine <=> ADP + Orthophosphate + Glutathione (R00497, EC 6.3.2.3). Catalysed by glutathione synthase: gshB (BN877_I0310), BN877_II1278.

Further reactions:
  5-Oxoproline => L-Glutamate. ATP + 5-Oxoproline + 2 H2O <=> ADP + Orthophosphate + L-Glutamate (R00251, EC 3.5.2.9). Catalysed by 5-oxoprolinase (ATP-hydrolysing) subunit A: BN877_II0989, BN877_II1317; 5-oxoprolinase (ATP-hydrolysing) subunit C: BN877_II1316.
  NADPH + Glutathione disulfide => NADP+ + Glutathione. 2 Glutathione + NADP+ <=> Glutathione disulfide + NADPH + H+ (R00115, EC 1.8.1.7). Catalysed by glutathione reductase (NADPH): gor (BN877_I1578).
  Glutathione => Cys-Gly + L-Glutamate. Glutathione + H2O <=> Cys-Gly + L-Glutamate (R00494, EC 3.4.19.13). Catalysed by gamma-glutamyltranspeptidase / glutathione hydrolase: BN877_II0802, ggt (BN877_II1819).
  Cys-Gly => Glycine + L-Cysteine. Cys-Gly + H2O <=> L-Cysteine + Glycine (R00899, EC 3.4.11.1, 3.4.11.2). Catalysed by leucyl aminopeptidase: BN877_I0209, BN877_I1097; aminopeptidase N: pepN (BN877_I0970).
  Glutathione + L-Amino acid => (5-L-Glutamyl)-L-amino acid + Cys-Gly. Glutathione + L-Amino acid <=> Cys-Gly + (5-L-Glutamyl)-L-amino acid (R01262, EC 2.3.2.2). Catalysed by gamma-glutamyltranspeptidase / glutathione hydrolase: BN877_II0802, ggt.
  RX + Glutathione => R-S-Glutathione. RX + Glutathione <=> Halide + R-S-Glutathione (R03522, EC 2.5.1.18). Catalysed by glutathione S-transferase: BN877_I0292, gst (BN877_I0818), BN877_I0819, BN877_I1122, BN877_I1376, BN877_I1475, BN877_I1981, BN877_II1889, BN877_p0076, BN877_p0258, BN877_p0603.
  R-S-Glutathione => R-S-Cysteinylglycine + L-Glutamate. R-S-Glutathione + H2O <=> R-S-Cysteinylglycine + L-Glutamate (R03916, EC 2.3.2.2). Catalysed by gamma-glutamyltranspeptidase / glutathione hydrolase: BN877_II0802, ggt.
  R-S-Cysteinylglycine => S-Substituted L-cysteine + Glycine. R-S-Cysteinylglycine + H2O <=> S-Substituted L-cysteine + Glycine (R04951, EC 3.4.11.1, 3.4.11.2). Catalysed by leucyl aminopeptidase: BN877_I0209, BN877_I1097; aminopeptidase N: pepN.
  Glutathione <=> Cys-Gly + 5-Oxoproline (R11861, EC 4.3.2.7). Catalysed by glutathione-specific gamma-glutamylcyclotransferase: BN877_II0614, BN877_p0515.
  Glutathione => Glutathione disulfide. 2 Glutathione + ROOH <=> Glutathione disulfide + H2O + ROH (R12578, EC 1.11.1.27). Catalysed by glutaredoxin/glutathione-dependent peroxiredoxin: BN877_I0757.
  NADP+ => NADPH. Isocitrate + NADP+ <=> 2-Oxoglutarate + CO2 + NADPH + H+ (R00267, EC 1.1.1.42). Catalysed by isocitrate dehydrogenase: icd (BN877_I1979).
  NADP+ => NADPH. 6-Phospho-D-gluconate + NADP+ <=> D-Ribulose 5-phosphate + CO2 + NADPH + H+ (R01528, EC 1.1.1.44). Catalysed by 6-phosphogluconate dehydrogenase: gnd (BN877_I1416).
  NADP+ => NADPH. beta-D-Glucose 6-phosphate + NADP+ <=> D-Glucono-1,5-lactone 6-phosphate + NADPH + H+ (R02736, EC 1.1.1.363, 1.1.1.49). Catalysed by glucose-6-phosphate 1-dehydrogenase: zwf (BN877_I0575).
  L-Ornithine => Putrescine. L-Ornithine <=> Putrescine + CO2 (R00670, EC 4.1.1.17). Catalysed by ornithine decarboxylase: BN877_II0181.

Name of this pathway: Glutathione metabolism - Agrobacterium pusense IRBG74
KEGG pathway rir00480
Class: Metabolism > Metabolism of other amino acids

Modules complete in this genome:
  Glutathione biosynthesis, glutamate => glutathione (M00118)
